1781.90 (emmamglass/ProbioticsAndWomensHealth): Tetracycline biosynthesis
Organism: Mycobacterium marinum
3 reactions and 4 genes.
The model file names no subsystems; reactions are grouped by the subsystem or pathway that their identifiers have in BiGG, VMH, KEGG or MetaCyc, so a group may be only a fragment of its pathway.
Identifiers like spav:Spa2297_32735 are KEGG genes, often of other species, which seem to stand in for this genome's matching genes.

1. 6-methylpretetramide,NADPH:oxygen oxidoreductase (4-hydroxylating) (rxn14053_c), EC 1.14.-.-, 1.14.13.232
   6-Methylpretetramide + NADPH + O2 + H+ => 4-Hydroxy-6-methylpretetramide + H2O + NADP  (cytosol)
   Genes: spav:Spa2297_32735 or sgs:AVL59_46200 or ag:AAZ78329

2. R09192 (rxn16054_c)
   (1S,4aS,11R,12R,12aR)-3-carbamoyl-1-(dimethylazaniumyl)-4a,7,11,12-tetrahydroxy-11-methyl-4,5,6-trioxo-1,4,4a,5,6,11,12,12a-octahydrotetracen-2-olate + NADPH + H+ <=> Oxytetracycline + NADP  (cytosol)
   Genes: kau:B6264_18540

3. rxn03758 (rxn03758_c)
   12-Dehydrotetracycline + NADPH + H+ <=> Tetracycline + NADP  (cytosol)
   Genes: kau:B6264_18540

Genes: spav:Spa2297_32735, sgs:AVL59_46200, ag:AAZ78329, kau:B6264_18540